Ubiquinone and other pterpenoids biosynthesis in an organism or community that the file does not name
Subsystem of ModelinRefCondition_2ahhmp_c (bgoli/cbmpy-dev), a genome-scale metabolic model of an organism or community that the file does not name. It holds 7 reactions.
The model file names no subsystems; reactions are grouped by the subsystem or pathway that their identifiers have in BiGG, VMH, KEGG or MetaCyc, so a group may be only a fragment of its pathway.

1. 1,4-dihydroxy-2-naphthoate phytyltransferase
   2 Oxidized ferredoxin + Phytyl diphosphate + 1,4-Dihydroxy-2-naphthoate => H+ + CO2 + Diphosphate + 2 Reduced ferredoxin + Demethylphylloquinone  (cytosol)

2. homogenitisate phytyltransferase, EC 2.5.1.115
   H+ + Homogentisate + Phytyl diphosphate => CO2 + Diphosphate + 2-Methyl-6-phytylquinol  (cytosol)

3. tocopherol cyclase (d), EC 5.5.1.24
   2-Methyl-6-phytylquinol => delta-Tocopherol  (cytosol)

4. tocopherol O-methyltransferase(2), EC 2.1.1.95
   S-Adenosyl-L-methionine + delta-Tocopherol <=> H+ + S-Adenosyl-L-homocysteine + beta-Tocopherol  (cytosol)

5. 2-methyl-6-phytylbenzoquinone methyltransferase, EC 2.1.1.295
   S-Adenosyl-L-methionine + 2-Methyl-6-phytylquinol <=> H+ + S-Adenosyl-L-homocysteine + 2,3-Dimethyl-5-phytylquinol  (cytosol)

6. tocopherol cyclase (g), EC 5.5.1.24
   2,3-Dimethyl-5-phytylquinol <=> gamma-Tocopherol  (cytosol)

7. tocopherol O-methyltransferase, EC 2.1.1.95
   S-Adenosyl-L-methionine + gamma-Tocopherol <=> H+ + S-Adenosyl-L-homocysteine + alpha-Tocopherol  (cytosol)